Secondary transporters in an organism or community that the file does not name
Subsystem of SRR9205539.asm1 (Gibbons-Lab/2021_microbiome_course_data), a genome-scale metabolic model of an organism or community that the file does not name. It holds 3 reactions and 3 genes.
The model file names no subsystems; reactions are grouped by the subsystem or pathway that their identifiers have in BiGG, VMH, KEGG or MetaCyc, so a group may be only a fragment of its pathway.

1. CAt6
   Calcium [cytosol] + Sodium [extracellular space] ⇌ Calcium [extracellular space] + Sodium [cytosol]
   Genes: k141_22_165
   Rhea 29255, 29256; MetaNetX MNXR96460

2. GALt2_3
   Beta D-Galactose [extracellular space] + H+ [extracellular space] → Beta D-Galactose [cytosol] + H+ [cytosol]

3. NAt6
   H+ [extracellular space] + Sodium [extracellular space] → H+ [cytosol] + Sodium [cytosol]
   Genes: k141_32_14 or k141_57_59